One subsystem of AGORA2 Helicobacter pylori GAM260ASi, a genome-scale metabolic model of Helicobacter pylori GAM260ASi, version 2.01: 10 reactions and 12 genes.
Reactions are grouped by the subsystem they have in other AGORA2 strains.

1. 3-deoxy-D-arabino-heptulosonate 7-phosphate synthetase, EC 4.1.2.15
   D-Erythrose 4-phosphate + Water + Phosphoenolpyruvate → 2-Dehydro-3-deoxy-D-arabino-heptonate 7-phosphate + hydrogenphosphate  (cytoplasm)
   Genes: HMPREF1416_RS09480 and unknown genes
   MetaNetX MNXR1486

2. 3-dehydroquinate synthase, EC 4.2.3.4
   2-Dehydro-3-deoxy-D-arabino-heptonate 7-phosphate → 3-Dehydroquinate + hydrogenphosphate  (cytoplasm)
   Genes: WP_001952316.1 or HMPREF1416_RS06200
   MetaNetX MNXR1594

3. 3-dehydroquinate dehydratase, irreversible, EC 4.2.1.10
   3-Dehydroquinate → 3-Dehydroshikimate + Water  (cytoplasm)
   Genes: HMPREF1416_RS05600 or WP_000699284.1
   MetaNetX MNXR55233

4. shikimate dehydrogenase, EC 1.1.1.25
   3-Dehydroshikimate + proton + Nicotinamide adenine dinucleotide phosphate - reduced ⇌ Nicotinamide adenine dinucleotide phosphate + Shikimate  (cytoplasm)
   Genes: HMPREF1416_RS02410 or WP_001958869.1
   MetaNetX MNXR55917

5. shikimate kinase, EC 2.7.1.71
   ATP + Shikimate → ADP + proton + Shikimate 5-phosphate  (cytoplasm)
   Genes: 1159044.3.792_1.peg
   MetaNetX MNXR4842

6. 3-phosphoshikimate 1-carboxyvinyltransferase, EC 2.5.1.19
   Phosphoenolpyruvate + Shikimate 5-phosphate ⇌ 5-O-(1-Carboxyvinyl)-3-phosphoshikimate + hydrogenphosphate  (cytoplasm)
   Genes: 1159044.3.218_6.peg
   MetaNetX MNXR4464

7. chorismate synthase, EC 4.2.3.5
   5-O-(1-Carboxyvinyl)-3-phosphoshikimate → chorismate + hydrogenphosphate  (cytoplasm)
   Genes: 1159044.3.968_9.peg
   MetaNetX MNXR1160

8. chorismate mutase, EC 5.4.99.5
   chorismate → Prephenate  (cytoplasm)
   Genes: 1159044.3.1408_10.peg
   MetaNetX MNXR1159

9. L-arogenate:2-oxoglutarate aminotransferase, EC 2.6.1.57
   L-Arogenate + Oxaloacetate ⇌ L-aspartate + Prephenate  (cytoplasm)
   Genes: 1159044.3.960_21.peg
   MetaNetX MNXR8691

10. Phenylalanine Transaminase, EC 2.6.1.1, 2.6.1.42, 2.6.1.5, 2.6.1.57, 2.6.1.58, 2.6.1.9
   2-Oxoglutarate + L-phenylalanine ⇌ L-glutamate + keto-phenylpyruvate  (cytoplasm)
   Genes: 1159044.3.960_21.peg
   Rhea 25155; KEGG R00694; MetaNetX MNXR102631

Genes: 1159044.3.1408_10.peg, 1159044.3.968_9.peg, HMPREF1416_RS09480, WP_001952316.1, HMPREF1416_RS06200, HMPREF1416_RS05600, WP_000699284.1, 1159044.3.960_21.peg, 1159044.3.218_6.peg, HMPREF1416_RS02410, WP_001958869.1, 1159044.3.792_1.peg

Subsystem: Phenylalanine metabolism